AGORA2 Escherichia coli SE11: Transport, periplasmatic (part 3 of 6)
Organism: Escherichia coli SE11
1163 reactions.

379. cytosine transport in via proton symport, periplasmatic
   cytosine [periplasm] + proton [periplasm] → cytosine [cytosol] + proton [cytosol]

380. crotonobetaine diffusion extracellular to periplasm
   crotonobetaine [extracellular space] ⇌ crotonobetaine [periplasm]

381. Crotonobetaine transport, periplasmatic
   crotonobetaine [cytosol] → crotonobetaine [periplasm]

382. Cu2+ diffusion extracellular to periplasm
   Cu2+ [extracellular space] ⇌ Cu2+ [periplasm]

383. Copper transport via ABC system, periplasmatic
   ATP [cytosol] + Cu2+ [periplasm] + Water [cytosol] → ADP [cytosol] + Cu2+ [cytosol] + proton [cytosol] + hydrogenphosphate [cytosol]

384. Copper export via ATPase, periplasmatic
   ATP [cytosol] + Cu2+ [cytosol] + Water [cytosol] → ADP [cytosol] + Cu2+ [periplasm] + proton [cytosol] + hydrogenphosphate [cytosol]

385. cerivastatin-M1-glucuronide diffusion extracellular to periplasm
   cerivastatin-M1-glucuronide [extracellular space] ⇌ cerivastatin-M1-glucuronide [periplasm]

386. Glucuronate transport in via proton symport cerivastatin-M1-glucuronide, periplasmatic
   cerivastatin-M1-glucuronide [periplasm] + proton [periplasm] → cerivastatin-M1-glucuronide [cytosol] + proton [cytosol]

387. cerivastatin-M23-glucuronide diffusion extracellular to periplasm
   cerivastatin-M23-glucuronide [extracellular space] ⇌ cerivastatin-M23-glucuronide [periplasm]

388. Glucuronate transport in via proton symport cerivastatin-M23-glucuronide, periplasmatic
   cerivastatin-M23-glucuronide [periplasm] + proton [periplasm] → cerivastatin-M23-glucuronide [cytosol] + proton [cytosol]

389. Cyanate diffusion extracellular to periplasm
   Cyanate [extracellular space] ⇌ Cyanate [periplasm]

390. Cyanate transport via proton symport, periplasmatic
   Cyanate [periplasm] + proton [periplasm] → Cyanate [cytosol] + proton [cytosol]

391. Cytidine diffusion extracellular to periplasm
   Cytidine [extracellular space] ⇌ Cytidine [periplasm]

392. cytidine transport in via proton symport, periplasmatic
   Cytidine [periplasm] + proton [periplasm] → Cytidine [cytosol] + proton [cytosol]

393. Cytidine Transport in via Sodium Symport, periplasmatic
   Cytidine [periplasm] + Sodium [periplasm] → Cytidine [cytosol] + Sodium [cytosol]

394. Clonazepam diffusion extracellular to periplasm
   Clonazepam [extracellular space] ⇌ Clonazepam [periplasm]

395. Deaminated Amiodarone Glucuronide (M14) diffusion extracellular to periplasm
   Deaminated Amiodarone Glucuronide (M14) [extracellular space] ⇌ Deaminated Amiodarone Glucuronide (M14) [periplasm]

396. Glucuronate transport in via proton symport Deaminated Amiodarone Glucuronide (M14), periplasmatic
   Deaminated Amiodarone Glucuronide (M14) [periplasm] + proton [periplasm] → Deaminated Amiodarone Glucuronide (M14) [cytosol] + proton [cytosol]

397. beta-glucuronidase reaction product export Deaminated Amiodarone (M5), periplasmatic
   Deaminated Amiodarone (M5) [cytosol] → Deaminated Amiodarone (M5) [periplasm]

398. Deaminated Amiodarone (M5) diffusion extracellular to periplasm
   Deaminated Amiodarone (M5) [extracellular space] ⇌ Deaminated Amiodarone (M5) [periplasm]

399. diacetyl transport out via proton antiport, periplasmatic
   Diacetyl [cytosol] + proton [periplasm] → Diacetyl [periplasm] + proton [cytosol]

400. Diacetyl diffusion extracellular to periplasm
   Diacetyl [extracellular space] ⇌ Diacetyl [periplasm]

401. 2-deoxyadenosine diffusion extracellular to periplasm
   2-deoxyadenosine [extracellular space] ⇌ 2-deoxyadenosine [periplasm]

402. deoxyadenosine transport in via proton symport reversible, periplasmatic
   2-deoxyadenosine [periplasm] + proton [periplasm] ⇌ 2-deoxyadenosine [cytosol] + proton [cytosol]

403. Diclofenac Acyl Glucuronide diffusion extracellular to periplasm
   Diclofenac Acyl Glucuronide [extracellular space] ⇌ Diclofenac Acyl Glucuronide [periplasm]

404. Glucuronate transport in via proton symport Diclofenac Acyl Glucuronide, periplasmatic
   Diclofenac Acyl Glucuronide [periplasm] + proton [periplasm] → Diclofenac Acyl Glucuronide [cytosol] + proton [cytosol]

405. beta-glucuronidase reaction product export Diclofenac, periplasmatic
   Diclofenac [cytosol] → Diclofenac [periplasm]

406. Diclofenac diffusion extracellular to periplasm
   Diclofenac [extracellular space] ⇌ Diclofenac [periplasm]

407. Deoxycytidine diffusion extracellular to periplasm
   Deoxycytidine [extracellular space] ⇌ Deoxycytidine [periplasm]

408. deoxycytidine transport in via proton symport reversible, periplasmatic
   Deoxycytidine [periplasm] + proton [periplasm] ⇌ Deoxycytidine [cytosol] + proton [cytosol]

409. Di-N-Desethylamiodarone Glucuronide Conjugate (DDEA_Glc)  diffusion extracellular to periplasm
   Di-N-Desethylamiodarone Glucuronide Conjugate (DDEA_Glc) [extracellular space] ⇌ Di-N-Desethylamiodarone Glucuronide Conjugate (DDEA_Glc) [periplasm]

410. Glucuronate transport in via proton symport Di-N-Desethylamiodarone Glucuronide Conjugate (DDEA_Glc), periplasmatic
   Di-N-Desethylamiodarone Glucuronide Conjugate (DDEA_Glc) [periplasm] + proton [periplasm] → Di-N-Desethylamiodarone Glucuronide Conjugate (DDEA_Glc) [cytosol] + proton [cytosol]

411. beta-glucuronidase reaction product export Di-N-Desethylamiodarone (DDEA), periplasmatic
   Di-N-Desethylamiodarone (DDEA) [cytosol] → Di-N-Desethylamiodarone (DDEA) [periplasm]

412. Di-N-Desethylamiodarone (DDEA)  diffusion extracellular to periplasm
   Di-N-Desethylamiodarone (DDEA) [extracellular space] ⇌ Di-N-Desethylamiodarone (DDEA) [periplasm]

413. Desmethylastemozole Glucuronide diffusion extracellular to periplasm
   Desmethylastemozole Glucuronide [extracellular space] ⇌ Desmethylastemozole Glucuronide [periplasm]

414. Glucuronate transport in via proton symport Desmethylastemozole Glucuronide, periplasmatic
   Desmethylastemozole Glucuronide [periplasm] + proton [periplasm] → Desmethylastemozole Glucuronide [cytosol] + proton [cytosol]

415. beta-glucuronidase reaction product export Desmethylastemizole, periplasmatic
   Desmethylastemizole [cytosol] → Desmethylastemizole [periplasm]

416. Desmethylastemizole diffusion extracellular to periplasm
   Desmethylastemizole [extracellular space] ⇌ Desmethylastemizole [periplasm]

417. Gemcitabine diffusion extracellular to periplasm
   Gemcitabine [extracellular space] ⇌ Gemcitabine [periplasm]

418. Cytidine Deaminase (Gemcitabine), periplasmatic
   Gemcitabine + Water + proton → 2,2-Difluorodeoxyuridine + Ammonium  (periplasm)

419. 2,2-Difluorodeoxyuridine diffusion extracellular to periplasm
   2,2-Difluorodeoxyuridine [extracellular space] ⇌ 2,2-Difluorodeoxyuridine [periplasm]

420. glycochenodeoxycholate diffusion extracellular to periplasm
   glycochenodeoxycholate [extracellular space] ⇌ glycochenodeoxycholate [periplasm]

421. Deoxyguanosine diffusion extracellular to periplasm
   Deoxyguanosine [extracellular space] ⇌ Deoxyguanosine [periplasm]

422. deoxyguanosine transport in via proton symport, periplasmatic
   Deoxyguanosine [periplasm] + proton [periplasm] → Deoxyguanosine [cytosol] + proton [cytosol]

423. 5,6-Dihydro-5-fluorouracil diffusion extracellular to periplasm
   5,6-Dihydro-5-fluorouracil [extracellular space] ⇌ 5,6-Dihydro-5-fluorouracil [periplasm]

424. 5,6-Dihydro 5-Fluoro Uracil Transport via Faciliated Diffusion, periplasmatic
   5,6-Dihydro-5-fluorouracil [periplasm] ⇌ 5,6-Dihydro-5-fluorouracil [cytosol]

425. 2,3-dihydroxicinnamic acid diffusion extracellular to periplasm
   2,3-dihydroxicinnamic acid [extracellular space] ⇌ 2,3-dihydroxicinnamic acid [periplasm]

426. 2,3-dihydroxicinnamic acid transport in via proton symport reversible, periplasmatic
   2,3-dihydroxicinnamic acid [periplasm] + proton [periplasm] ⇌ 2,3-dihydroxicinnamic acid [cytosol] + proton [cytosol]

427. 3-(2,3-Dihydroxyphenyl)propanoate diffusion extracellular to periplasm
   3-(2,3-Dihydroxyphenyl)propanoate [extracellular space] ⇌ 3-(2,3-Dihydroxyphenyl)propanoate [periplasm]

428. 3-(2,3-Dihydroxyphenyl)propanoate transport in via proton symport reversible, periplasmatic
   3-(2,3-Dihydroxyphenyl)propanoate [periplasm] + proton [periplasm] ⇌ 3-(2,3-Dihydroxyphenyl)propanoate [cytosol] + proton [cytosol]

429. Digoxin 16-Glucuronide diffusion extracellular to periplasm
   Digoxin 16-Glucuronide [extracellular space] ⇌ Digoxin 16-Glucuronide [periplasm]

430. Glucuronate transport in via proton symport Digoxin 16-Glucuronide, periplasmatic
   Digoxin 16-Glucuronide [periplasm] + proton [periplasm] → Digoxin 16-Glucuronide [cytosol] + proton [cytosol]

431. beta-glucuronidase reaction product export Digoxin, periplasmatic
   Digoxin [cytosol] → Digoxin [periplasm]

432. Digoxin diffusion extracellular to periplasm
   Digoxin [extracellular space] ⇌ Digoxin [periplasm]

433. Deoxyinosine diffusion extracellular to periplasm
   Deoxyinosine [extracellular space] ⇌ Deoxyinosine [periplasm]

434. deoxyinosine transport in via proton symport, periplasmatic
   Deoxyinosine [periplasm] + proton [periplasm] → Deoxyinosine [cytosol] + proton [cytosol]

435. Deleobuvir Glucuronide diffusion extracellular to periplasm
   Deleobuvir Glucuronide [extracellular space] ⇌ Deleobuvir Glucuronide [periplasm]

436. Glucuronate transport in via proton symport Deleobuvir Glucuronide, periplasmatic
   Deleobuvir Glucuronide [periplasm] + proton [periplasm] → Deleobuvir Glucuronide [cytosol] + proton [cytosol]

437. beta-glucuronidase reaction product export Deleobuvir, periplasmatic
   Deleobuvir [cytosol] → Deleobuvir [periplasm]

438. Deleobuvir diffusion extracellular to periplasm
   Deleobuvir [extracellular space] ⇌ Deleobuvir [periplasm]

439. Dimethylamine diffusion extracellular to periplasm
   Dimethylamine [extracellular space] ⇌ Dimethylamine [periplasm]

440. Dimethylamine transport via proton symport, reversible, periplasmatic
   Dimethylamine [periplasm] + proton [periplasm] ⇌ Dimethylamine [cytosol] + proton [cytosol]

441. Dimethyl sulfoxide diffusion extracellular to periplasm
   Dimethyl sulfoxide [extracellular space] ⇌ Dimethyl sulfoxide [periplasm]

442. Dimethyl sulfide diffusion extracellular to periplasm
   Dimethyl sulfide [extracellular space] ⇌ Dimethyl sulfide [periplasm]

443. beta-glucuronidase reaction product export 5-O-Desmethyl Donepezil, periplasmatic
   5-O-Desmethyl Donepezil [cytosol] → 5-O-Desmethyl Donepezil [periplasm]

444. 5-O-Desmethyl Donepezil diffusion extracellular to periplasm
   5-O-Desmethyl Donepezil [extracellular space] ⇌ 5-O-Desmethyl Donepezil [periplasm]

445. beta-glucuronidase reaction product export 6-O-Desmethyldonepezil, periplasmatic
   6-O-Desmethyldonepezil [cytosol] → 6-O-Desmethyldonepezil [periplasm]

446. 6-O-Desmethyldonepezil diffusion extracellular to periplasm
   6-O-Desmethyldonepezil [extracellular space] ⇌ 6-O-Desmethyldonepezil [periplasm]

447. Donepezil Metabolite M11 diffusion extracellular to periplasm
   Donepezil Metabolite M11 [extracellular space] ⇌ Donepezil Metabolite M11 [periplasm]

448. Glucuronate transport in via proton symport Donepezil Metabolite M11, periplasmatic
   Donepezil Metabolite M11 [periplasm] + proton [periplasm] → Donepezil Metabolite M11 [cytosol] + proton [cytosol]

449. Donepezil Metabolite M12 diffusion extracellular to periplasm
   Donepezil Metabolite M12 [extracellular space] ⇌ Donepezil Metabolite M12 [periplasm]

450. Glucuronate transport in via proton symport Donepezil Metabolite M12, periplasmatic
   Donepezil Metabolite M12 [periplasm] + proton [periplasm] → Donepezil Metabolite M12 [cytosol] + proton [cytosol]

451. Donepezil Metabolite M13 diffusion extracellular to periplasm
   Donepezil Metabolite M13 [extracellular space] ⇌ Donepezil Metabolite M13 [periplasm]

452. Glucuronate transport in via proton symport Donepezil Metabolite M13, periplasmatic
   Donepezil Metabolite M13 [periplasm] + proton [periplasm] → Donepezil Metabolite M13 [cytosol] + proton [cytosol]

453. Donepezil Metabolite M14 diffusion extracellular to periplasm
   Donepezil Metabolite M14 [extracellular space] ⇌ Donepezil Metabolite M14 [periplasm]

454. Glucuronate transport in via proton symport Donepezil Metabolite M14, periplasmatic
   Donepezil Metabolite M14 [periplasm] + proton [periplasm] → Donepezil Metabolite M14 [cytosol] + proton [cytosol]

455. beta-glucuronidase reaction product export Donepezil Metabolite M9, periplasmatic
   Donepezil Metabolite M9 [cytosol] → Donepezil Metabolite M9 [periplasm]

456. Donepezil Metabolite M9 diffusion extracellular to periplasm
   Donepezil Metabolite M9 [extracellular space] ⇌ Donepezil Metabolite M9 [periplasm]

457. Etravarine Dihydroxylated Glucuronide diffusion extracellular to periplasm
   Etravarine Dihydroxylated Glucuronide [extracellular space] ⇌ Etravarine Dihydroxylated Glucuronide [periplasm]

458. Glucuronate transport in via proton symport Etravarine Dihydroxylated Glucuronide, periplasmatic
   Etravarine Dihydroxylated Glucuronide [periplasm] + proton [periplasm] → Etravarine Dihydroxylated Glucuronide [cytosol] + proton [cytosol]

459. beta-glucuronidase reaction product export Etravarine Dihydroxylated (M4  M5  M6), periplasmatic
   Etravarine Dihydroxylated (M4, M5, M6) [cytosol] → Etravarine Dihydroxylated (M4, M5, M6) [periplasm]

460. Etravarine Dihydroxylated (M4, M5, M6) diffusion extracellular to periplasm
   Etravarine Dihydroxylated (M4, M5, M6) [extracellular space] ⇌ Etravarine Dihydroxylated (M4, M5, M6) [periplasm]

461. Dihydroxyvoriconazole Glucuronide diffusion extracellular to periplasm
   Dihydroxyvoriconazole Glucuronide [extracellular space] ⇌ Dihydroxyvoriconazole Glucuronide [periplasm]

462. Glucuronate transport in via proton symport Dihydroxyvoriconazole Glucuronide, periplasmatic
   Dihydroxyvoriconazole Glucuronide [periplasm] + proton [periplasm] → Dihydroxyvoriconazole Glucuronide [cytosol] + proton [cytosol]

463. beta-glucuronidase reaction product export Dihydroxyvoriconazole, periplasmatic
   Dihydroxyvoriconazole [cytosol] → Dihydroxyvoriconazole [periplasm]

464. Dihydroxyvoriconazole diffusion extracellular to periplasm
   Dihydroxyvoriconazole [extracellular space] ⇌ Dihydroxyvoriconazole [periplasm]

465. 2-deoxy-D-ribose diffusion extracellular to periplasm
   2-deoxy-D-ribose [extracellular space] ⇌ 2-deoxy-D-ribose [periplasm]

466. Deoxyribose transport via ABC system, periplasmatic
   ATP [cytosol] + 2-deoxy-D-ribose [periplasm] + Water [cytosol] → ADP [cytosol] + 2-deoxy-D-ribose [cytosol] + proton [cytosol] + hydrogenphosphate [cytosol]

467. Deoxyuridine diffusion extracellular to periplasm
   Deoxyuridine [extracellular space] ⇌ Deoxyuridine [periplasm]

468. deoxyuridine transport in via proton symport, periplasmatic
   Deoxyuridine [periplasm] + proton [periplasm] → Deoxyuridine [cytosol] + proton [cytosol]

469. Dextrorphan O-Glucuronide diffusion extracellular to periplasm
   Dextrorphan O-Glucuronide [extracellular space] ⇌ Dextrorphan O-Glucuronide [periplasm]

470. Glucuronate transport in via proton symport Dextrorphan O-Glucuronide, periplasmatic
   Dextrorphan O-Glucuronide [periplasm] + proton [periplasm] → Dextrorphan O-Glucuronide [cytosol] + proton [cytosol]

471. beta-glucuronidase reaction product export Dextrorphan, periplasmatic
   Dextrorphan [cytosol] → Dextrorphan [periplasm]

472. Dextrorphan diffusion extracellular to periplasm
   Dextrorphan [extracellular space] ⇌ Dextrorphan [periplasm]

473. Efavirenz Glucuronide diffusion extracellular to periplasm
   Efavirenz Glucuronide [extracellular space] ⇌ Efavirenz Glucuronide [periplasm]

474. Glucuronate transport in via proton symport Efavirenz Glucuronide, periplasmatic
   Efavirenz Glucuronide [periplasm] + proton [periplasm] → Efavirenz Glucuronide [cytosol] + proton [cytosol]

475. beta-glucuronidase reaction product export Efavirenz, periplasmatic
   Efavirenz [cytosol] → Efavirenz [periplasm]

476. Efavirenz diffusion extracellular to periplasm
   Efavirenz [extracellular space] ⇌ Efavirenz [periplasm]

477. Eltrombopag Glucuronide (M2) diffusion extracellular to periplasm
   Eltrombopag Glucuronide (M2) [extracellular space] ⇌ Eltrombopag Glucuronide (M2) [periplasm]

478. Glucuronate transport in via proton symport Eltrombopag Glucuronide (M2), periplasmatic
   Eltrombopag Glucuronide (M2) [periplasm] + proton [periplasm] → Eltrombopag Glucuronide (M2) [cytosol] + proton [cytosol]

479. Eltrombopag M3 (Glucuronide Conjugate) diffusion extracellular to periplasm
   Eltrombopag M3 (Glucuronide Conjugate) [extracellular space] ⇌ Eltrombopag M3 (Glucuronide Conjugate) [periplasm]

480. Glucuronate transport in via proton symport Eltrombopag M3 (Glucuronide Conjugate), periplasmatic
   Eltrombopag M3 (Glucuronide Conjugate) [periplasm] + proton [periplasm] → Eltrombopag M3 (Glucuronide Conjugate) [cytosol] + proton [cytosol]

481. Eltrombopag M4 (Glucuronide Conjugate) diffusion extracellular to periplasm
   Eltrombopag M4 (Glucuronide Conjugate) [extracellular space] ⇌ Eltrombopag M4 (Glucuronide Conjugate) [periplasm]

482. Glucuronate transport in via proton symport Eltrombopag M4 (Glucuronide Conjugate), periplasmatic
   Eltrombopag M4 (Glucuronide Conjugate) [periplasm] + proton [periplasm] → Eltrombopag M4 (Glucuronide Conjugate) [cytosol] + proton [cytosol]

483. beta-glucuronidase reaction product export Eltrombopag, periplasmatic
   Eltrombopag [cytosol] → Eltrombopag [periplasm]

484. Eltrombopag diffusion extracellular to periplasm
   Eltrombopag [extracellular space] ⇌ Eltrombopag [periplasm]

485. 17beta-estradiol 3-glucosiduronic acid diffusion extracellular to periplasm
   17beta-estradiol 3-glucosiduronic acid [extracellular space] ⇌ 17beta-estradiol 3-glucosiduronic acid [periplasm]

486. Glucuronate transport in via proton symport estradiol-17-glucuronide, periplasmatic
   17beta-estradiol 3-glucosiduronic acid [periplasm] + proton [periplasm] → 17beta-estradiol 3-glucosiduronic acid [cytosol] + proton [cytosol]

487. beta-glucuronidase reaction product export estradiol, periplasmatic
   Estradiol c [cytosol] → Estradiol c [periplasm]

488. estradiol diffusion extracellular to periplasm
   Estradiol c [extracellular space] ⇌ Estradiol c [periplasm]

489. 16-Glucuronide-estriol diffusion extracellular to periplasm
   16-Glucuronide-estriol [extracellular space] ⇌ 16-Glucuronide-estriol [periplasm]

490. Glucuronate transport in via proton symport estriol-16-glucuronide, periplasmatic
   16-Glucuronide-estriol [periplasm] + proton [periplasm] → 16-Glucuronide-estriol [cytosol] + proton [cytosol]

491. beta-glucuronidase reaction product export estriol, periplasmatic
   Estriol c [cytosol] → Estriol c [periplasm]

492. estriol diffusion extracellular to periplasm
   Estriol c [extracellular space] ⇌ Estriol c [periplasm]

493. estrone 3-glucosiduronic acid diffusion extracellular to periplasm
   estrone 3-glucosiduronic acid [extracellular space] ⇌ estrone 3-glucosiduronic acid [periplasm]

494. Glucuronate transport in via proton symport Estrone-3-glucuronide, periplasmatic
   estrone 3-glucosiduronic acid [periplasm] + proton [periplasm] → estrone 3-glucosiduronic acid [cytosol] + proton [cytosol]

495. estrone diffusion extracellular to periplasm
   Estrone cytosol [extracellular space] ⇌ Estrone cytosol [periplasm]

496. beta-glucuronidase reaction product export estrone, periplasmatic
   Estrone cytosol [cytosol] → Estrone cytosol [periplasm]

497. etha[c] diffusion extracellular to periplasm
   Ethanolamine [extracellular space] ⇌ Ethanolamine [periplasm]

498. Ethanolamine transport in via proton symport, periplasmatic
   Ethanolamine [periplasm] + proton [periplasm] → Ethanolamine [cytosol] + proton [cytosol]

499. ethanesulfonate diffusion extracellular to periplasm
   ethanesulfonate [extracellular space] ⇌ ethanesulfonate [periplasm]

500. ethanesulfonate transport via ABC system, periplasmatic
   ATP [cytosol] + ethanesulfonate [periplasm] + Water [cytosol] → ADP [cytosol] + ethanesulfonate [cytosol] + proton [cytosol] + hydrogenphosphate [cytosol]

501. ethanol diffusion extracellular to periplasm
   Ethanol [extracellular space] ⇌ Ethanol [periplasm]

502. ethanol reversible transport via proton symport, periplasmatic
   Ethanol [periplasm] + proton [periplasm] ⇌ Ethanol [cytosol] + proton [cytosol]

503. Ezetimibe Glucuronide diffusion extracellular to periplasm
   Ezetimibe Glucuronide [extracellular space] ⇌ Ezetimibe Glucuronide [periplasm]

504. Glucuronate transport in via proton symport Ezetimibe Glucuronide, periplasmatic
   Ezetimibe Glucuronide [periplasm] + proton [periplasm] → Ezetimibe Glucuronide [cytosol] + proton [cytosol]

505. beta-glucuronidase reaction product export Ezetimibe, periplasmatic
   Ezetimibe [cytosol] → Ezetimibe [periplasm]

506. Ezetimibe diffusion extracellular to periplasm
   Ezetimibe [extracellular space] ⇌ Ezetimibe [periplasm]

507. formaldehyde diffusion extracellular to periplasm
   formaldehyde [extracellular space] ⇌ formaldehyde [periplasm]

508. Free Diffusion, periplasmatic
   formaldehyde [periplasm] ⇌ formaldehyde [cytosol]

509. 5-Fluorocytosine diffusion extracellular to periplasm
   5-Fluorocytosine [extracellular space] ⇌ 5-Fluorocytosine [periplasm]

510. 5-fluorocytosine transport via Faciliated Diffusion, periplasmatic
   5-Fluorocytosine [periplasm] ⇌ 5-Fluorocytosine [cytosol]

511. Fe2+ diffusion extracellular to periplasm
   Fe2+ [extracellular space] ⇌ Fe2+ [periplasm]

512. iron (II) transport via ABC system, periplasmatic
   ATP [cytosol] + Fe2+ [periplasm] + Water [cytosol] → ADP [cytosol] + Fe2+ [cytosol] + proton [cytosol] + hydrogenphosphate [cytosol]

513. Fe3+ diffusion extracellular to periplasm
   Fe3+ [extracellular space] ⇌ Fe3+ [periplasm]

514. iron (III) transport via ABC system, periplasmatic, EC 3.6.3.30
   ATP [cytosol] + Fe3+ [periplasm] + Water [cytosol] → ADP [cytosol] + Fe3+ [cytosol] + proton [cytosol] + hydrogenphosphate [cytosol]

515. iron III transport, periplasmatic
   Fe3+ [periplasm] → Fe3+ [cytosol]

516. Ferrichrome diffusion extracellular to periplasm
   Ferrichrome [extracellular space] ⇌ Ferrichrome [periplasm]

517. Ferrichrome transport via ABC module, periplasmatic, EC 3.6.3.34
   ATP [cytosol] + Ferrichrome [periplasm] + Water [cytosol] → ADP [cytosol] + Ferrichrome [cytosol] + proton [cytosol] + hydrogenphosphate [cytosol]

518. Folate secretion, periplasmatic
   Folate [cytosol] → Folate [periplasm]

519. Folate diffusion extracellular to periplasm
   Folate [extracellular space] ⇌ Folate [periplasm]

520. Formate diffusion extracellular to periplasm
   Formate [extracellular space] ⇌ Formate [periplasm]

521. formate transport via diffusion, periplasmatic
   Formate [periplasm] ⇌ Formate [cytosol]

522. D-Fructuronate diffusion extracellular to periplasm
   D-Fructuronate [extracellular space] ⇌ D-Fructuronate [periplasm]

523. D-fructuronate transport via proton symport, reversible, periplasmatic
   D-Fructuronate [periplasm] + proton [periplasm] ⇌ D-Fructuronate [cytosol] + proton [cytosol]

524. D-Fructose diffusion extracellular to periplasm
   D-Fructose [extracellular space] ⇌ D-Fructose [periplasm]

525. D-fructose transport via PEP:Pyr PTS, periplasmatic
   D-Fructose [periplasm] + Phosphoenolpyruvate [cytosol] → D-Fructose 1-phosphate [cytosol] + Pyruvate [cytosol]

526. L-Fucose 1-phosphate diffusion extracellular to periplasm
   L-Fucose 1-phosphate [extracellular space] ⇌ L-Fucose 1-phosphate [periplasm]

527. Fucose 1-phosphate transport via phosphate antiport, periplasmatic
   L-Fucose 1-phosphate [periplasm] + 2 hydrogenphosphate [cytosol] ⇌ L-Fucose 1-phosphate [cytosol] + 2 hydrogenphosphate [periplasm]

528. Fumarate diffusion extracellular to periplasm
   Fumarate [extracellular space] ⇌ Fumarate [periplasm]

529. Fumarate transport via proton symport (2 H), periplasmatic
   Fumarate [periplasm] + 2 proton [periplasm] → Fumarate [cytosol] + 2 proton [cytosol]

530. Fumarate transport via diffusion, periplasmatic
   Fumarate [cytosol] ⇌ Fumarate [periplasm]

531. fumarate irreversible transport via symport, periplasmatic
   Fumarate [periplasm] + proton [periplasm] → Fumarate [cytosol] + proton [cytosol]

532. fluvstatin-glucuronide diffusion extracellular to periplasm
   fluvstatin-glucuronide [extracellular space] ⇌ fluvstatin-glucuronide [periplasm]

533. Glucuronate transport in via proton symport fluvstatin-glucuronide, periplasmatic
   fluvstatin-glucuronide [periplasm] + proton [periplasm] → fluvstatin-glucuronide [cytosol] + proton [cytosol]

534. des-isopropyl-dihydro-fluvastatin-tetranor-glucuronide diffusion extracellular to periplasm
   des-isopropyl-dihydro-fluvastatin-tetranor-glucuronide [extracellular space] ⇌ des-isopropyl-dihydro-fluvastatin-tetranor-glucuronide [periplasm]

535. Glucuronate transport in via proton symport des-isopropyl-dihydro-fluvastatin-tetranor-glucuronide, periplasmatic
   des-isopropyl-dihydro-fluvastatin-tetranor-glucuronide [periplasm] + proton [periplasm] → des-isopropyl-dihydro-fluvastatin-tetranor-glucuronide [cytosol] + proton [cytosol]

536. beta-glucuronidase reaction product export des-isopropyl-dihydro-fluvastatin-tetranor, periplasmatic
   des-isopropyl-dihydro-fluvastatin-tetranor [cytosol] → des-isopropyl-dihydro-fluvastatin-tetranor [periplasm]

537. des-isopropyl-dihydro-fluvastatin-tetranor diffusion extracellular to periplasm
   des-isopropyl-dihydro-fluvastatin-tetranor [extracellular space] ⇌ des-isopropyl-dihydro-fluvastatin-tetranor [periplasm]

538. beta-glucuronidase reaction product export fluvastatin, periplasmatic
   fluvastatin [cytosol] → fluvastatin [periplasm]

539. fluvastatin diffusion extracellular to periplasm
   fluvastatin [extracellular space] ⇌ fluvastatin [periplasm]

540. D-Glucose 6-phosphate diffusion extracellular to periplasm
   D-Glucose 6-phosphate [extracellular space] ⇌ D-Glucose 6-phosphate [periplasm]

541. Glucose-6-phosphate transport via phosphate antiport, periplasmatic
   D-Glucose 6-phosphate [periplasm] + 2 hydrogenphosphate [cytosol] → D-Glucose 6-phosphate [cytosol] + 2 hydrogenphosphate [periplasm]

542. D-Galactonate diffusion extracellular to periplasm
   D-Galactonate [extracellular space] ⇌ D-Galactonate [periplasm]

543. D-galactonate transport via proton symport, reversible, periplasmatic
   D-Galactonate [periplasm] + proton [periplasm] ⇌ D-Galactonate [cytosol] + proton [cytosol]

544. D-Galactarate diffusion extracellular to periplasm
   D-Galactarate [extracellular space] ⇌ D-Galactarate [periplasm]

545. galactarate transport in via proton symport, periplasmatic
   D-Galactarate [periplasm] + proton [periplasm] ⇌ D-Galactarate [cytosol] + proton [cytosol]

546. galactitol diffusion extracellular to periplasm
   galactitol [extracellular space] ⇌ galactitol [periplasm]

547. Galactitol transport via PEP:Pyr PTS, periplasmatic
   galactitol [periplasm] + Phosphoenolpyruvate [cytosol] → Galactitol 1-phosphate [cytosol] + Pyruvate [cytosol]

548. galacturonate transport in via proton symport, periplasmatic
   D-Galacturonate [cytosol] + proton [cytosol] ⇌ D-Galacturonate [periplasm] + proton [periplasm]

549. D-Galacturonate diffusion extracellular to periplasm
   D-Galacturonate [extracellular space] ⇌ D-Galacturonate [periplasm]

550. D-Galactose diffusion extracellular to periplasm
   D-Galactose [extracellular space] ⇌ D-Galactose [periplasm]

551. D-galactose transport via ABC system, periplasmatic, EC 3.6.3.17
   ATP [cytosol] + D-Galactose [periplasm] + Water [cytosol] → ADP [cytosol] + D-Galactose [cytosol] + proton [cytosol] + hydrogenphosphate [cytosol]

552. Galactose Transport (Uniport), periplasmatic
   D-Galactose [periplasm] ⇌ D-Galactose [cytosol]

553. D-Galactose Transport via Proton Symport, periplasmatic
   D-Galactose [periplasm] + 2 proton [periplasm] → D-Galactose [cytosol] + 2 proton [cytosol]

554. D-Glucosamine diffusion extracellular to periplasm
   D-Glucosamine [extracellular space] ⇌ D-Glucosamine [periplasm]

555. D-glucosamine transport via PEP:Pyr PTS, periplasmatic
   D-Glucosamine [periplasm] + Phosphoenolpyruvate [cytosol] → D-Glucosamine 6-phosphate [cytosol] + Pyruvate [cytosol]

556. gamma-butyrobetaine transport, periplasmatic
   gamma-butyrobetaine [cytosol] → gamma-butyrobetaine [periplasm]

557. Glycocholate diffusion extracellular to periplasm
   glycocholate [extracellular space] ⇌ glycocholate [periplasm]

558. glucuronide-conjugate of 3-methoxy-acetaminophen diffusion extracellular to periplasm
   glucuronide-conjugate of 3-methoxy-acetaminophen [extracellular space] ⇌ glucuronide-conjugate of 3-methoxy-acetaminophen [periplasm]

559. Glucuronate transport in via proton symport glucuronide-conjugate of 3-methoxy-acetaminophen, periplasmatic
   glucuronide-conjugate of 3-methoxy-acetaminophen [periplasm] + proton [periplasm] → glucuronide-conjugate of 3-methoxy-acetaminophen [cytosol] + proton [cytosol]

560. D-gluconate diffusion extracellular to periplasm
   D-gluconate [extracellular space] ⇌ D-gluconate [periplasm]

561. D-gluconate transport via proton symport, reversible, periplasmatic
   D-gluconate [periplasm] + proton [periplasm] ⇌ D-gluconate [cytosol] + proton [cytosol]

562. D-glucarate(2-) diffusion extracellular to periplasm
   D-glucarate(2-) [extracellular space] ⇌ D-glucarate(2-) [periplasm]

563. glucarate transport in via proton symport, periplasmatic
   D-glucarate(2-) [periplasm] + proton [periplasm] ⇌ D-glucarate(2-) [cytosol] + proton [cytosol]

564. D-glucuronate diffusion extracellular to periplasm
   D-glucuronate [extracellular space] ⇌ D-glucuronate [periplasm]

565. glucuronate transport in via proton symport, periplasmatic
   D-glucuronate [periplasm] + proton [periplasm] ⇌ D-glucuronate [cytosol] + proton [cytosol]

566. D-glucose diffusion extracellular to periplasm
   D-glucose [extracellular space] ⇌ D-glucose [periplasm]

567. D-glucose transport via ABC system, periplasmatic, EC 3.6.3.17
   ATP [cytosol] + D-glucose [periplasm] + Water [cytosol] → ADP [cytosol] + D-glucose [cytosol] + proton [cytosol] + hydrogenphosphate [cytosol]

568. D-glucose transport via PEP:Pyr PTS, periplasmatic
   D-glucose [periplasm] + Phosphoenolpyruvate [cytosol] → D-Glucose 6-phosphate [cytosol] + Pyruvate [cytosol]

569. L-glutamine diffusion extracellular to periplasm
   L-glutamine [extracellular space] ⇌ L-glutamine [periplasm]

570. L-glutamine transport via ABC system, periplasmatic, EC 3.6.3.21
   ATP [cytosol] + L-glutamine [periplasm] + Water [cytosol] → ADP [cytosol] + L-glutamine [cytosol] + proton [cytosol] + hydrogenphosphate [cytosol]

571. L-glutamine reversible transport via proton symport, periplasmatic
   L-glutamine [periplasm] + proton [periplasm] ⇌ L-glutamine [cytosol] + proton [cytosol]

572. Galantamine Glucuronide diffusion extracellular to periplasm
   Galantamine Glucuronide [extracellular space] ⇌ Galantamine Glucuronide [periplasm]

573. Glucuronate transport in via proton symport Galantamine Glucuronide, periplasmatic
   Galantamine Glucuronide [periplasm] + proton [periplasm] → Galantamine Glucuronide [cytosol] + proton [cytosol]

574. beta-glucuronidase reaction product export Galantamine, periplasmatic
   Galantamine [cytosol] → Galantamine [periplasm]

575. Galantamine diffusion extracellular to periplasm
   Galantamine [extracellular space] ⇌ Galantamine [periplasm]

576. L-glutamate diffusion extracellular to periplasm
   L-glutamate [extracellular space] ⇌ L-glutamate [periplasm]

577. L-glutamate transport via ABC system, periplasmatic, EC 3.6.3.21
   ATP [cytosol] + L-glutamate [periplasm] + Water [cytosol] → ADP [cytosol] + L-glutamate [cytosol] + proton [cytosol] + hydrogenphosphate [cytosol]

578. L-glutamate transport in via proton symport, periplasmatic
   L-glutamate [periplasm] + proton [periplasm] → L-glutamate [cytosol] + proton [cytosol]